AGORA2 Ruminococcus flavefaciens ATCC 19208: Biotin metabolism
Organism: Ruminococcus flavefaciens ATCC 19208
3 reactions and 4 genes.

1. biotin-[acetyl-CoA-carboxylase] ligase, irreversible, EC 6.2.1.11, 6.3.4.9, 6.3.4.10, 6.3.4.11, 6.3.4.15
   Biotinyl-5-AMP + Diphosphate → ATP + Biotin + H+  (cytosol)
   Genes: g.210295.CDS.502

2. biotin-carboxyl-carrier-protein:carbon-dioxide ligase (ADP-forming)
   Holocarboxylase (biotin covalent bound to Lys residue of apoC) + ATP + Bicarbonate → ADP + Carboxybiotin-carboxyl-carrier protein + H+ + phosphate  (cytosol)
   Genes: g.210295.CDS.2699 and g.210295.CDS.502 and g.210295.CDS.2829 and g.210295.CDS.502

3. Biotinidase (Biotin), EC 3.5.1.12
   Biocytin + H2O → Biotin + L-lysine  (cytosol)
   Genes: g.210295.CDS.513

Genes: g.210295.CDS.502, g.210295.CDS.2699, g.210295.CDS.2829, g.210295.CDS.513